One subsystem of Path2Models BMID000000141235, a genome-scale metabolic model of Trichodesmium erythraeum (strain IMS101): 16 reactions and 13 genes.
The model assigns no subsystems; reactions are grouped by the KEGG pathway of their KEGG reaction, so a group may be only a fragment of its pathway. Arrows are two-way because the pipeline did not curate directions.

reaction | equation | compartment | EC | gene rule | PMID
Biotinyl-5'-AMP:apo-[carboxylase] ligase (AMP-forming) | H(+) + AMP + Holo-[carboxylase] ⇌ biotinyl-5'-AMP + Apo-[carboxylase] | intracellular | 6.3.4.10, 6.3.4.11, 6.3.4.15, 6.3.4.9 | Tery_3352 | -
biotin:CoA ligase (AMP-forming) | H(+) + ATP + biotin ⇌ diphosphate(3-) + biotinyl-5'-AMP | intracellular | 6.2.1.11, 6.3.4.10, 6.3.4.11, 6.3.4.15, 6.3.4.9 | Tery_3352 | -
6-Carboxyhyxanoate:CoA ligase (AMP-forming) | diphosphate(3-) + AMP + pimeloyl-CoA(5-) ⇌ CoA + pimelate(2-) + ATP | intracellular | 6.2.1.14 | MetaCyc_GJDR_1986_MONOMER | -
dethiobiotin:sulfur sulfurtransferase | 2 H(+) + dethiobiotin(1-) + 2 S-adenosyl-L-methionine + 2 e(-) + a sulfur acceptor ⇌ biotin + 2 5'-deoxyadenosine + 2 L-methionine zwitterion | intracellular | 2.8.1.6 | Tery_3533 | -
7,8-Diaminononanoate:carbon-dioxide cyclo-ligase | 3 H(+) + dethiobiotin(1-) + ADP + phosphate ⇌ 7,8-diaminononanoate cation + CO(2) + ATP | intracellular | 6.3.3.3 | Tery_1842 or MetaCyc_GJDR_1854_MONOMER | -
6-Carboxyhexanoyl-CoA:L-alanine C-carboxyhexanoyltransferase (decarboxylating) | H(+) + L-alanine zwitterion + pimeloyl-CoA(5-) ⇌ 8-amino-7-oxononanoic acid zwitterion + CoA + CO(2) | intracellular | 2.3.1.47 | Tery_0352 or MetaCyc_GJDR_356_MONOMER or MetaCyc_GJDR_1986_MONOMER | -
RXN-11484.c | 8-amino-7-oxononanoic acid zwitterion + CO(2) + holo-[acyl-carrier protein] ⇌ Pimelyl-[acyl-carrier protein] + L-alanine zwitterion | intracellular | 2.3.1.47 | Tery_0352 | -
S-Adenosyl-L-methionine:8-amino-7-oxononanoate aminotransferase | 8-amino-7-oxononanoic acid zwitterion + S-adenosyl-L-methionine ⇌ 7,8-diaminononanoate cation + S-adenosyl-4-methylthio-2-oxobutanoate | intracellular | 2.6.1.62 | MetaCyc_GJDR_3567_MONOMER | -
glutaryl-[acp]-methyl-ester:malonyl-[acyl-carrier protein] C-acyltransferase (decarboxylating) | CO(2) + holo-[acyl-carrier protein] + 3-Ketopimeloyl-[acp] methyl ester ⇌ carboxyacetyl-[acyl-carrier protein] + Glutaryl-[acp] methyl ester | intracellular | 2.3.1.179, 2.3.1.41 | Tery_0451 or Tery_0510 | -
glutaryl-[acp]-methyl-ester:NADP+ oxidoreductase | H(+) + NADPH + Enoylglutaryl-[acp] methyl ester ⇌ NADP(+) + Glutaryl-[acp] methyl ester | intracellular | 1.3.1.10 | Tery_2024 | -
3-hydroxyglutaryl-[acp]-methyl-ester:NADP+ oxidoreductase | H(+) + NADPH + 3-Ketoglutaryl-[acp] methyl ester ⇌ NADP(+) + 3-Hydroxyglutaryl-[acp] methyl ester | intracellular | 1.1.1.100 | Tery_3438 | -
3-hydroxyglutaryl-[acp]-methyl-ester hydro-lyase | H2O + Enoylglutaryl-[acp] methyl ester ⇌ 3-Hydroxyglutaryl-[acp] methyl ester | intracellular | 4.2.1.59 | Tery_3319 | -
3-hydroxypimeloyl-[acp]-methyl-ester:NADP+ oxidoreductase | H(+) + NADPH + 3-Ketopimeloyl-[acp] methyl ester ⇌ NADP(+) + 3-Hydroxypimeloyl-[acp] methyl ester | intracellular | 1.1.1.100 | Tery_3438 | -
3-hydroxypimeloyl-[acp]-methyl-ester hydro-lyase | H2O + Enoylpimeloyl-[acp] methyl ester ⇌ 3-Hydroxypimeloyl-[acp] methyl ester | intracellular | 4.2.1.59 | Tery_3319 | -
pimelyl-[acyl-carrier protein]-methyl-ester:NADP+ oxidoreductase | H(+) + NADPH + Enoylpimeloyl-[acp] methyl ester ⇌ Pimelyl-[acyl-carrier protein] methyl ester + NADP(+) | intracellular | 1.3.1.10 | Tery_2024 | -
malonyl-[acyl-carrier protein]-methyl-ester:malonyl-[acyl-carrier protein] C-acyltransferase | CO(2) + holo-[acyl-carrier protein] + 3-Ketoglutaryl-[acp] methyl ester ⇌ carboxyacetyl-[acyl-carrier protein] + Malonyl-[acp] methyl ester | intracellular | 2.3.1.179, 2.3.1.41 | Tery_0451 or Tery_0510 | -

Genes: Tery_3352, Tery_3533, Tery_1842, MetaCyc_GJDR_1854_MONOMER, Tery_0352, MetaCyc_GJDR_356_MONOMER, MetaCyc_GJDR_1986_MONOMER, Tery_3438, Tery_3319, Tery_2024, Tery_0451, Tery_0510, MetaCyc_GJDR_3567_MONOMER

Subsystem: Biotin metabolism